iCN718 strain model 470.2917: Selenoamino acid metabolism
Organism: Acinetobacter baumannii strain 470.2917
7 reactions and 8 genes.

- H2O + Selenocystathionine → H+ + Ammonium + Pyruvate + Selenohomocysteine in the cytosol. Selenocystathionine L-homocysteine-lyase (deaminating), cytosol (EC 4.4.1.8), encoded by ABAYE0405.
- H2O + Se-Adenosylselenohomocysteine ⇌ Adenosine + H+ + Selenohomocysteine in the cytosol. Se-Adenosylselenohomocysteine hydrolase (EC 3.3.1.1), encoded by ABAYE1142.
- H2O + Se-Adenosylselenohomocysteine → Adenosine + Selenohomocysteine in the cytosol. Se-Adenosylselenohomocysteine hydrolase (EC 3.3.1.1), no gene assigned.
- ATP C10H12N5O13P3 + H2O + Selenomethionine → Phosphate + Diphosphate + Se-Adenosylselenomethionine in the cytosol. Selenomethionine adenosyltransferase (EC 2.5.1.6), encoded by ABAYE2118.
- ATP C10H12N5O13P3 + H+ + Selenate ⇌ Adenylylselenate + Diphosphate in the cytosol. Selenate adenylyltransferase (EC 2.7.7.4), encoded by ABAYE2790 and ABAYE2791.
- O-Acetyl-L-serine + Selenide → Acetate + 2 H+ + Selenocysteine in the cytosol. O3-Acetyl-L-serine acetate-lyase (adding hydrogen sulfide), cytosol (EC 2.5.1.47), encoded by ABAYE3184 or ABAYE3696.
- NADPH + Selenocysteine ⇌ L-Alanine + NADP+ + Selenide in the cytosol. Selenocysteine lyase (nadph), encoded by ABAYE2250.